RPMI_8226 (SysBioChalmers/EnzymeConstrained_humanModels), a genome-scale metabolic model of Homo sapiens: subsystems with one or two reactions

Nitrogen metabolism
- CO2 + H2O <-> carbonate in the extracellular. HMR_5407 (EC 4.2.1.1), encoded by CA9 or NAE1 or CA13. PMID 10938543, 11493685, 12713833, 12747791, 14640555, 17259996, 17504134, 17826101, 7011879, 7672338.

Fatty acid desaturation (odd-chain)
- H+ + heptadecanoyl-CoA + NADPH + O2 -> (10Z)-heptadecenoyl-CoA + 2 H2O + NADP+ in the cytosol. Stearoyl Coenzyme A 9-Desaturase (EC 1.14.19.1), encoded by SCD or SCD5.
- H+ + heptadecanoyl-CoA + NADPH + O2 -> 9-heptadecenoyl-CoA + 2 H2O + NADP+ in the cytosol. Stearoyl Coenzyme A 9-Desaturase (EC 1.14.19.1), encoded by SCD or SCD5.

R group synthesis
- H+ [mitochondria] + NADPH [mitochondria] + palmitoleoyl-CoA [cytosol] -> NADP+ [mitochondria] + R Group 1 Coenzyme A [cytosol]. R Group Artificial Flux (C16:1), no gene assigned.

Heme synthesis
- 3 O2 + 2 protoporphyrinogen IX -> 6 H2O + 2 protoporphyrin in the mitochondria. Protoporphyrinogen Oxidase, Mitochondrial (EC 1.3.3.4), encoded by PPOX. PMID 8771201.
- Fe2+ + protoporphyrin -> 2 H+ + heme in the mitochondria. Ferrochelatase, Mitochondrial (EC 4.99.1.1), encoded by FECH. PMID 7983009.

Heme degradation
- 5 H+ + heme + 3 NADPH + 3 O2 -> biliverdin + CO + Fe2+ + 3 H2O + 3 NADP+ in the cytosol. Heme Oxygenase 1 (EC 1.14.99.3), encoded by HMOX1 or HMOX2. PMID 16356137.
- bilirubin + UDP-glucuronate <-> bilirubin-monoglucuronoside + UDP in the cytosol. UDP-Glucuronosyltransferase 1-10 Precursor, Cytosol, no gene assigned. PMID 21749716.

Triacylglycerol synthesis
- 1,2-diacylglycerol-LD-TAG pool + H2O -> 1-acylglycerol-3P-LD-TG1 pool + H+ + R Total in the cytosol. Lipase (EC 3.1.1.3), encoded by LPL. PMID 1969408.
- 1-acylglycerol-3P-LD-TG1 pool + H2O -> glycerol + H+ + R Total 2 Position in the cytosol. Lipase (EC 3.1.1.23), encoded by MGLL. PMID 9495531.

Phenylalanine metabolism
- AKG + phenylalanine <-> glutamate + phenylpyruvate in the mitochondria. Phenylalanine Transaminase, Mitochondrial (EC 2.6.1.58), encoded by GOT2.

Peptide metabolism
- 2 H2O + Tryptophanyl-Histidyl-Methionine <-> histidine + methionine + tryptophan in the cytosol. Metabolism (Formation/Degradation) of TrpHisMet, no gene assigned.

CoA synthesis
- ATP + cysteine + D-4-phosphopantothenate -> (R)-4-phosphopantothenoyl-cysteine + AMP + H+ + PPi in the cytosol. Phosphopantothenate-Cysteine Ligase (EC 3.1.3.4), encoded by PPCS.

Beta oxidation of odd-chain fatty acids (peroxisomal)
- 10 CoA + 10 H2O + 10 NAD+ + 10 O2 + tricosanoyl-CoA -> 10 acetyl-CoA + 10 H+ + 10 H2O2 + 10 NADH + propanoyl-CoA in the peroxisome. HMR 3056, no gene assigned. PMID 16756494.